One subsystem of BC07_57 (blhansen/GEM_method_review), a genome-scale metabolic model of an organism or community that the file does not name: 7 reactions and 20 genes.
The model file names no subsystems; reactions are grouped by the subsystem or pathway that their identifiers have in BiGG, VMH, KEGG or MetaCyc, so a group may be only a fragment of its pathway.

1. GalNAc transferase, Golgi apparatus
   protein-linked serine or threonine residue (O-glycosylation site) + UDP-N-acetyl-D-galactosamine(2-) → 0.2 Tn antigen + H+ + UDP(3-)  (Golgi apparatus)
   Genes: HGNC:19873 or HGNC:19875 or HGNC:19877 or HGNC:21531 or HGNC:22946 or HGNC:23242 or HGNC:4123 or HGNC:4124 or HGNC:4125 or HGNC:4126 or HGNC:4127 or HGNC:4128 or HGNC:4129 or HGNC:4130 or HGNC:4131

2. Core 3 beta-GlcNAc-transferase, Golgi apparatus, EC 2.4.1.147
   Tn antigen + UDP-N-acetyl-alpha-D-glucosamine(2-) → Core 3 + H+ + UDP(3-)  (Golgi apparatus)
   Genes: HGNC:24141

3. Core 4 beta6-GalNAc-transferase, Golgi apparatus, EC 2.4.1.148
   Core 3 + UDP-N-acetyl-alpha-D-glucosamine(2-) → Core 4 + H+ + UDP(3-)  (Golgi apparatus)
   Genes: HGNC:4205

4. Core 6 beta-GlcNAc-transferase A, Golgi apparatus
   Tn antigen + UDP-N-acetyl-alpha-D-glucosamine(2-) → Core 6 + H+ + UDP(3-)  (Golgi apparatus)
   Genes: HGNC:4203

5. N-acetylgalactosamine 4-beta-galactosyltransferase, Golgi apparatus
   Core 6 + UDP-D-galactose(2-) → F1alpha + H+ + UDP(3-)  (Golgi apparatus)

6. N-acetylgalactosamine 3-beta-galactosyltransferase, Golgi apparatus, EC 2.4.1.122
   Tn antigen + UDP-D-galactose(2-) → T antigen (core 1) + H+ + UDP(3-)  (Golgi apparatus)
   Genes: HGNC:24337

7. Core 2 acetylglucosaminyltransferase, Golgi apparatus, EC 2.4.1.102
   T antigen (core 1) + UDP-N-acetyl-alpha-D-glucosamine(2-) → Core 2 + H+ + UDP(3-)  (Golgi apparatus)
   Genes: HGNC:17973 or HGNC:4203 or HGNC:4205

Subsystem: O-Glycan biosynthesis